Inositol phosphate metabolism - Klebsiella pneumoniae subsp. pneumoniae KPNIH29
KEGG pathway kpv00562
Organism: Klebsiella pneumoniae subsp. pneumoniae KPNIH29 (Prokaryotes > Bacteria > Enterobacteria > Klebsiella)
Genes are placed on KEGG's reference pathway by orthology. The organism may not use every step.
Only part of this genome's gene assignments is listed here.
Class: Metabolism > Carbohydrate metabolism

[Reactions]
1D-myo-Inositol 3-phosphate => myo-Inositol. 1D-myo-Inositol 3-phosphate + H2O <=> myo-Inositol + Orthophosphate (R01187, EC 3.1.3.25). Catalysed by myo-inositol-1(or 4)-monophosphatase: KPNIH29_01585, KPNIH29_07495, KPNIH29_19685.
Inositol 1-phosphate => myo-Inositol. Inositol 1-phosphate + H2O <=> myo-Inositol + Orthophosphate (R01185, EC 3.1.3.25). Catalysed by myo-inositol-1(or 4)-monophosphatase: KPNIH29_01585, KPNIH29_07495, KPNIH29_19685.
myo-Inositol <=> 2,4,6/3,5-Pentahydroxycyclohexanone. myo-Inositol + NAD+ <=> 2,4,6/3,5-Pentahydroxycyclohexanone + NADH + H+ (R01183, EC 1.1.1.18). Catalysed by myo-inositol 2-dehydrogenase / D-chiro-inositol 1-dehydrogenase: KPNIH29_02810, KPNIH29_06785.
2,4,6/3,5-Pentahydroxycyclohexanone <=> 3D-3,5/4-Trihydroxycyclohexane-1,2-dione. 2,4,6/3,5-Pentahydroxycyclohexanone <=> 3D-3,5/4-Trihydroxycyclohexane-1,2-dione + H2O (R02782, EC 4.2.1.44). Catalysed by inosose dehydratase: KPNIH29_02820, KPNIH29_06770, KPNIH29_13810.
3D-3,5/4-Trihydroxycyclohexane-1,2-dione => 5-Deoxy-D-glucuronate. 3D-3,5/4-Trihydroxycyclohexane-1,2-dione + H2O <=> 5-Deoxy-D-glucuronate (R08603, EC 3.7.1.22). Catalysed by 3D-(3,5/4)-trihydroxycyclohexane-1,2-dione acylhydrolase (decyclizing): KPNIH29_02805.
5-Deoxy-D-glucuronate <=> 2-Deoxy-5-keto-D-gluconic acid (R08503, EC 5.3.1.30). Catalysed by 5-deoxy-glucuronate isomerase: KPNIH29_02780.
2-Deoxy-5-keto-D-gluconic acid => 2-Deoxy-5-keto-D-gluconic acid 6-phosphate. 2-Deoxy-5-keto-D-gluconic acid + ATP <=> 2-Deoxy-5-keto-D-gluconic acid 6-phosphate + ADP (R05661, EC 2.7.1.92). Catalysed by 5-dehydro-2-deoxygluconokinase: KPNIH29_02795.
3-Oxopropanoate => Acetyl-CoA. 3-Oxopropanoate + CoA + NAD+ <=> Acetyl-CoA + CO2 + NADH + H+ (R00705, EC 1.2.1.18, 1.2.1.27). Catalysed by malonate-semialdehyde dehydrogenase (acetylating) / methylmalonate-semialdehyde dehydrogenase: KPNIH29_02775.
3-Oxopropanoate => Acetyl-CoA. 3-Oxopropanoate + CoA + NADP+ <=> Acetyl-CoA + CO2 + NADPH + H+ (R00706, EC 1.2.1.18). Catalysed by malonate-semialdehyde dehydrogenase (acetylating) / methylmalonate-semialdehyde dehydrogenase: KPNIH29_02775.
Glycerone phosphate => D-Glyceraldehyde 3-phosphate. D-Glyceraldehyde 3-phosphate <=> Glycerone phosphate (R01015, EC 5.3.1.1). Catalysed by triosephosphate isomerase (TIM): KPNIH29_25600.
myo-Inositol 4-phosphate => myo-Inositol. myo-Inositol 4-phosphate + H2O <=> myo-Inositol + Orthophosphate (R01186, EC 3.1.3.25). Catalysed by myo-inositol-1(or 4)-monophosphatase: KPNIH29_01585, KPNIH29_07495, KPNIH29_19685.
Phytic acid => Inositol 1,2,3,5,6-pentakisphosphate. Phytic acid + H2O <=> Inositol 1,2,3,5,6-pentakisphosphate + Orthophosphate (R03372, EC 3.1.3.26). Catalysed by 4-phytase / acid phosphatase: KPNIH29_07485.
1D-chiro-Inositol <=> 1-Keto-D-chiro-inositol. 1D-chiro-Inositol + NAD+ <=> 1-Keto-D-chiro-inositol + NADH + H+ (R09951, EC 1.1.1.369). Catalysed by myo-inositol 2-dehydrogenase / D-chiro-inositol 1-dehydrogenase: KPNIH29_02810, KPNIH29_06785.
1-Keto-D-chiro-inositol <=> 2,4,6/3,5-Pentahydroxycyclohexanone (R09952, EC 5.3.99.11). Catalysed by 2-keto-myo-inositol isomerase: KPNIH29_02770.
